Lactobacillus sakei strain RI-410 (Tjmoutinho/Lactobacillus): Glutathione metabolism
Organism: Latilactobacillus sakei
4 reactions and 4 genes.
The model file names no subsystems; reactions are grouped by the subsystem or pathway that their identifiers have in BiGG, VMH, KEGG or MetaCyc, so a group may be only a fragment of its pathway.

1. L-cysteinylglycine dipeptidase (rxn00650_c), EC 3.4.11.1, 3.4.11.2, 3.4.11.23
   H2O + Cys-Gly ⇌ Glycine + L-Cysteine  (cytosol)
   Genes: 1599__SBML_DOT)SBML_DOT__peg_._809

2. L-Glutamate:L-cysteine gamma-ligase (ADP-forming) (rxn00646_c), EC 6.3.2.2
   ATP + L-Glutamate + L-Cysteine → ADP + Phosphate + H+ + gamma-Glutamylcysteine  (cytosol)
   Genes: 1599__SBML_DOT)SBML_DOT__peg_._1396

3. glutathione gamma-glutamylaminopeptidase (rxn00350_c), EC 2.3.2.2, 3.4.19.13
   L-Glutamate + Cys-Gly → H2O + GSH  (cytosol)

4. Thiosulfate:thiol sulfurtransferase (rxn06060_c), EC 2.8.1.3
   2 GSH + H2S2O3 ⇌ H+ + Sulfite + Oxidized glutathione + H2S  (cytosol)
   Genes: 1599__SBML_DOT)SBML_DOT__peg_._1559

Genes: 1599__SBML_DOT, SBML_DOT__peg_._1396, SBML_DOT__peg_._809, SBML_DOT__peg_._1559